Transport, Outer Membrane Porin in an organism or community that the file does not name
Subsystem of SRR9275420.asm1 (Gibbons-Lab/2021_microbiome_course_data), a genome-scale metabolic model of an organism or community that the file does not name. It holds 64 reactions and 2 genes.
The model file names no subsystems; reactions are grouped by the subsystem or pathway that their identifiers have in BiGG, VMH, KEGG or MetaCyc, so a group may be only a fragment of its pathway.

reaction | equation | compartment | EC | gene rule | PMID
5-Dehydro-D-gluconate transport via diffusion (extracellular to periplasm) | 5-Dehydro-D-gluconate [extracellular space] ⇌ 5-Dehydro-D-gluconate [periplasm] | several | - | - | -
4-aminobutyrate transport via diffusion (extracellular to periplasm) | 4-Aminobutanoate [extracellular space] ⇌ 4-Aminobutanoate [periplasm] | several | - | - | -
N-Acetyl-D-glucosamine transport via diffusion (extracellular to periplasm) | N-Acetyl-D-glucosamine [extracellular space] ⇌ N-Acetyl-D-glucosamine [periplasm] | several | - | - | -
Adenine transport via diffusion (extracellular to periplasm) | Adenine [extracellular space] ⇌ Adenine [periplasm] | several | - | - | -
L-alanine transport via diffusion (extracellular to periplasm) | L-Alanine [extracellular space] ⇌ L-Alanine [periplasm] | several | - | - | -
GlcNAc-anhMurNAc transport via diffusion (extracellular to periplasm) | N-Acetyl-D-glucosamine(anhydrous)N-Acetylmuramic acid [extracellular space] ⇌ N-Acetyl-D-glucosamine(anhydrous)N-Acetylmuramic acid [periplasm] | several | - | - | -
L-arginine transport via diffusion (extracellular to periplasm) | L-Arginine [extracellular space] ⇌ L-Arginine [periplasm] | several | - | - | -
Beta-alanine transport via diffusion (extracellular to periplasm) | Beta-Alanine [extracellular space] ⇌ Beta-Alanine [periplasm] | several | - | - | -
Calcium (Ca+2) transport via diffusion (extracellular to periplasm) | Calcium [extracellular space] ⇌ Calcium [periplasm] | several | 3.6.3.8 | - | -
Cadmium (Cd+2) transport via diffusion (extracellular to periplasm) | Cadmium [extracellular space] ⇌ Cadmium [periplasm] | several | - | - | -
Chitobiose transport via diffusion (extracellular to periplasm) | N,N'-diacetylchitobiose [extracellular space] ⇌ N,N'-diacetylchitobiose [periplasm] | several | - | - | -
Chloramphenicol transport via diffusion (extracellular to periplasm) | Chloramphenicol [extracellular space] ⇌ Chloramphenicol [periplasm] | several | - | - | -
CO2 transport via diffusion (extracellular to periplasm) | CO2 [extracellular space] ⇌ CO2 [periplasm] | several | - | none (spontaneous) | -
L-carnitine transport via diffusion (extracellular to periplasm) | L-Carnitine [extracellular space] ⇌ L-Carnitine [periplasm] | several | - | - | -
D-serine transport via diffusion (extracellular to periplasm) | D-Serine [extracellular space] ⇌ D-Serine [periplasm] | several | - | - | -
Ethanolamine transport via diffusion (extracellular) | Ethanolamine [extracellular space] ⇌ Ethanolamine [periplasm] | several | - | - | -
Iron (II) transport via diffusion (extracellular to periplasm) | Fe2+ [extracellular space] ⇌ Fe2+ [periplasm] | several | - | k141_16_53 | -
Glycero-3-phosphocholine transport via diffusion (extracellular to periplasm) | Sn-Glycero-3-phosphocholine [extracellular space] ⇌ Sn-Glycero-3-phosphocholine [periplasm] | several | - | - | -
Glycero-3-phosphoethanolamine transport via diffusion (extracellular to periplasm) | Sn-Glycero-3-phosphoethanolamine [extracellular space] ⇌ Sn-Glycero-3-phosphoethanolamine [periplasm] | several | - | - | -
Glycero-3-phospho-1-inositol transport via diffusion (extracellular to periplasm) | Sn-Glycero-3-phospho-1-inositol [extracellular space] ⇌ Sn-Glycero-3-phospho-1-inositol [periplasm] | several | - | - | -
D-gluconate transport via diffusion (extracellular to periplasm) | D-Gluconate [extracellular space] ⇌ D-Gluconate [periplasm] | several | - | - | -
L-glutamine transport via diffusion (extracellular to periplasm) | L-Glutamine [extracellular space] ⇌ L-Glutamine [periplasm] | several | - | - | -
Glycine betaine transport via diffusion (extracellular to periplasm) | Glycine betaine [extracellular space] ⇌ Glycine betaine [periplasm] | several | - | - | -
H2O transport via diffusion (extracellular to periplasm) | H2O [extracellular space] ⇌ H2O [periplasm] | several | - | none (spontaneous) | -
L-histidine transport via diffusion (extracellular to periplasm) | L-Histidine [extracellular space] ⇌ L-Histidine [periplasm] | several | - | - | -
Hexanoate transport via diffusion (extracellular to periplasm) | Hexanoate (n-C6:0) [extracellular space] ⇌ Hexanoate (n-C6:0) [periplasm] | several | - | - | -
L-idonate transport via diffusion (extracellular to periplasm) | L-Idonate [extracellular space] ⇌ L-Idonate [periplasm] | several | - | - | -
L-isoleucine transport via diffusion (extracellular to periplasm) | L-Isoleucine [extracellular space] ⇌ L-Isoleucine [periplasm] | several | - | - | -
L-alanyl-L-glutamate transport via diffusion (extracellular to periplasm) | L-alanine-L-glutamate [extracellular space] ⇌ L-alanine-L-glutamate [periplasm] | several | - | - | -
L-lysine transport via diffusion (extracellular to periplasm) | L-Lysine [extracellular space] ⇌ L-Lysine [periplasm] | several | - | - | -
D-mannose transport via diffusion (extracellular to periplasm) | D-Mannose [extracellular space] ⇌ D-Mannose [periplasm] | several | - | - | -
Methanol transport via diffusion (extracellular to periplasm) | Methanol [extracellular space] ⇌ Methanol [periplasm] | several | - | none (spontaneous) | -
D-methionine transport via diffusion (extracellular to periplasm) | D-Methionine [extracellular space] ⇌ D-Methionine [periplasm] | several | - | - | -
L-methionine transport via diffusion (extracellular to periplasm) | L-Methionine [extracellular space] ⇌ L-Methionine [periplasm] | several | - | - | -
Magnesium (Mg+2) transport via diffusion (extracellular to periplasm) | Magnesium [extracellular space] ⇌ Magnesium [periplasm] | several | - | - | -
S-methyl-L-methionine transport via diffusion (extracellular to periplasm) | S-Methyl-L-methionine [extracellular space] ⇌ S-Methyl-L-methionine [periplasm] | several | - | - | -
Ammonia transport via diffusion (extracellular to periplasm) | Ammonium [extracellular space] ⇌ Ammonium [periplasm] | several | - | none (spontaneous) | -
Nitrite transport via diffusion (extracellular to periplasm) | Nitrite [extracellular space] ⇌ Nitrite [periplasm] | several | - | - | -
Nitrate transport via diffusion (extracellular to periplasm) | Nitrate [extracellular space] ⇌ Nitrate [periplasm] | several | - | - | -
Oxygen transport via diffusion (extracellular to periplasm) | O2 [extracellular space] ⇌ O2 [periplasm] | several | - | none (spontaneous) | -
Ornithine transport via diffusion (extracellular to periplasm) | Ornithine [extracellular space] ⇌ Ornithine [periplasm] | several | - | - | -
Phenethylacetaldehyde transport via diffusion (extracellular to periplasm) | Phenylacetaldehyde [extracellular space] ⇌ Phenylacetaldehyde [periplasm] | several | - | - | -
Phenethylamine transport via diffusion (extracellular to periplasm) | Phenethylamine [extracellular space] ⇌ Phenethylamine [periplasm] | several | - | - | -
Propionate transport via diffusion | Propionate (n-C3:0) [extracellular space] ⇌ Propionate (n-C3:0) [periplasm] | several | - | - | -
L-proline transport via diffusion (extracellular to periplasm) | L-Proline [extracellular space] ⇌ L-Proline [periplasm] | several | - | - | -
Putrescine transport via diffusion (extracellular to periplasm) | Putrescine [extracellular space] ⇌ Putrescine [periplasm] | several | - | - | -
Raffinose transport transport via diffusion extracellular to periplasm | Raffinose [extracellular space] ⇌ Raffinose [periplasm] | several | - | - | -
Ribose transport via diffusion (extracellular to periplasm) | D-Ribose [extracellular space] ⇌ D-Ribose [periplasm] | several | - | - | -
Selenate transport via diffusion (extracellular to periplasm) | Selenate [extracellular space] ⇌ Selenate [periplasm] | several | - | - | -
L-serine transport via diffusion (extracellular to periplasm) | L-Serine [extracellular space] ⇌ L-Serine [periplasm] | several | - | - | -
Shikimate transport via diffusion (extracellular to periplasm) | Shikimate [extracellular space] ⇌ Shikimate [periplasm] | several | - | - | -
Selenite transport via diffusion (extracellular to periplasm) | Selenite [extracellular space] ⇌ Selenite [periplasm] | several | - | - | -
Sulfite transport via diffusion (extracellular to periplasm) | Sulfite [extracellular space] ⇌ Sulfite [periplasm] | several | - | - | -
Sulfate transport via diffusion (extracellular to periplasm) | Sulfate [extracellular space] ⇌ Sulfate [periplasm] | several | - | - | -
Sucrose transport transport via diffusion (extracellular to periplasm) | Sucrose [extracellular space] ⇌ Sucrose [periplasm] | several | - | - | -
Sucrose transport via permease | Sucrose [periplasm] → Sucrose [cytosol] | several | - | k141_21_263 | -
Tetrathionate transport via diffusion extracellular to periplasm | Tetrathionate [extracellular space] ⇌ Tetrathionate [periplasm] | several | - | - | -
L-threonine transport via diffusion (extracellular to periplasm) | L-Threonine [extracellular space] ⇌ L-Threonine [periplasm] | several | - | - | -
Trehalose transport via diffusion (extracellular to periplasm) | Trehalose [extracellular space] ⇌ Trehalose [periplasm] | several | - | - | -
Uric acid transport | Urate [extracellular space] ⇌ Urate [periplasm] | several | - | - | -
Uracil transport via diffusion (extracellular to periplasm) | Uracil [extracellular space] ⇌ Uracil [periplasm] | several | - | - | -
L-valine transport via diffusion (extracellular to periplasm) | L-Valine [extracellular space] ⇌ L-Valine [periplasm] | several | - | - | -
Xanthine transport via diffusion (extracellular to periplasm) | Xanthine [extracellular space] ⇌ Xanthine [periplasm] | several | - | - | -
D-xylose transport via diffusion (extracellular to periplasm) | D-Xylose [extracellular space] ⇌ D-Xylose [periplasm] | several | - | - | -